flaviolin dimer and mompain biosynthesis in Streptomyces coelicolor A3(2)
Subsystem of Sco4_ver4 (Streptomyces_coelicolor-GEM), a genome-scale metabolic model of Streptomyces coelicolor A3(2). It holds 6 reactions and 5 genes.

reaction | equation | compartment | EC | gene rule | PMID
RXN-9931: 1,3,6,8-tetrahydroxynaphthalene synthase | 5 Malonyl-CoA + 5 H+ -> 5 CoA + H2O + 5 CO2 + 1,3,6,8-naphthalenetetrol | cytoplasm | 2.3.1.233 | SCO1206 or SCO7671 | -
RXN-15586: 1,3,6,8-tetrahydroxynaphthalene monooxygenase (quinone-forming) | O2 + 1,3,6,8-naphthalenetetrol -> H+ + H2O + flaviolin | cytoplasm | - | SCO1208 | 15701630
RXN-9932: 3,3'-biflaviolin synthase | NADPH + H+ + O2 + 2 flaviolin -> NADP+ + 2 H2O + 3,3'-biflaviolin | cytoplasm | 1.14.21.7 | SCO6998 or SCO1207 | -
RXN-15585: flaviolin monooxygenase | H+ + O2 + NADH + flaviolin -> H2O + NAD+ + mompain | cytoplasm | - | SCO1208 | 15701630
RXN-9933: 3,8'-biflaviolin synthase | NADPH + H+ + O2 + 2 flaviolin -> NADP+ + 2 H2O + 3,8'-biflaviolin | cytoplasm | 1.14.21.7 | SCO6998 or SCO1207 | -
RXN-9930 | O2 + 1,3,6,8-naphthalenetetrol -> H+ + H2O + flaviolin | cytoplasm | - | none (spontaneous) | -

Genes: SCO6998, SCO1207, SCO1206, SCO7671, SCO1208